One subsystem of KBase model GCF_000023845.1, a genome-scale metabolic model of Cryptobacterium curtum DSM 15641: 48 reactions and 27 genes.
The model file names no subsystems; reactions are grouped by the subsystem or pathway that their identifiers have in BiGG, VMH, KEGG or MetaCyc, so a group may be only a fragment of its pathway.

- H2O [cytosol] + ATP [cytosol] + L-methionine R-oxide [extracellular space] -> ADP [cytosol] + Phosphate [cytosol] + H+ [cytosol] + L-methionine R-oxide [cytosol]. L-methionine R-oxide transport via ABC system, encoded by CCUR_RS04090 and CCUR_RS04095.
- H2O [cytosol] + ATP [cytosol] + Pb [cytosol] -> ADP [cytosol] + Phosphate [cytosol] + H+ [cytosol] + Pb [extracellular space]. Lead (Pb+2) ABC transporter, encoded by CCUR_RS05485 and CCUR_RS05565 and CCUR_RS06430 and CCUR_RS06830.
- H2O [cytosol] + ATP [cytosol] + L-alanylglycine [extracellular space] -> ADP [cytosol] + Phosphate [cytosol] + H+ [cytosol] + L-alanylglycine [cytosol]. oligopeptide-transporting ATPase (EC 3.6.3.23, 3.A.1.5.-), encoded by CCUR_RS03325 or CCUR_RS02240.
- H2O [cytosol] + ATP [cytosol] + ala-L-Thr-L [extracellular space] -> ADP [cytosol] + Phosphate [cytosol] + H+ [cytosol] + ala-L-Thr-L [cytosol]. Dipeptide transport via ABC system (ala-thr) (EC 3.A.1.5.-), encoded by CCUR_RS03325 or CCUR_RS02240.
- PPi [cytosol] + H+ [cytosol] -> PPi [extracellular space] + H+ [extracellular space]. phosphate ABC transporter permease protein, encoded by CCUR_RS02000.
- H2O [cytosol] + ATP [cytosol] + ala-L-glu-L [extracellular space] -> ADP [cytosol] + Phosphate [cytosol] + H+ [cytosol] + ala-L-glu-L [cytosol]. Dipeptide transport via ABC system (ala-glu) (EC 3.A.1.5.-), encoded by CCUR_RS03325 or CCUR_RS02240.
- H2O [cytosol] + ATP [cytosol] + Cys-Gly [extracellular space] -> ADP [cytosol] + Phosphate [cytosol] + H+ [cytosol] + Cys-Gly [cytosol]. oligopeptide-transporting ATPase (EC 3.6.3.23, 3.A.1.5.-), encoded by CCUR_RS03325 or CCUR_RS02240.
- H2O [cytosol] + ATP [cytosol] + Gly-Met [extracellular space] -> ADP [cytosol] + Phosphate [cytosol] + H+ [cytosol] + Gly-Met [cytosol]. oligopeptide-transporting ATPase (EC 3.6.3.23, 3.A.1.5.-), encoded by CCUR_RS03325 or CCUR_RS02240.
- 0.5 O2 [cytosol] + 2.5 H+ [cytosol] + Ubiquinol-8 [cytosol] -> H2O [cytosol] + 2.5 H+ [extracellular space] + Ubiquinone-8 [cytosol]. cytochrome oxidase bo3 (ubiquinol-8: 2.5 protons), encoded by (CCUR_RS05705 and CCUR_RS05700) or CCUR_RS03070 or CCUR_RS01815.
- H2O [cytosol] + ATP [cytosol] + ala-L-asp-L [extracellular space] -> ADP [cytosol] + Phosphate [cytosol] + H+ [cytosol] + ala-L-asp-L [cytosol]. oligopeptide-transporting ATPase (EC 3.6.3.23, 3.A.1.5.-), encoded by CCUR_RS03325 or CCUR_RS02240.
- H2O [cytosol] + ATP [cytosol] + Gly-Phe [extracellular space] -> ADP [cytosol] + Phosphate [cytosol] + H+ [cytosol] + Gly-Phe [cytosol]. Gly-Phe ABC transporters (EC 3.A.1.5.-), encoded by CCUR_RS03325 or CCUR_RS02240.
- H2O [cytosol] + ATP [cytosol] + Gly-Cys [extracellular space] -> ADP [cytosol] + Phosphate [cytosol] + H+ [cytosol] + Gly-Cys [cytosol]. Gly-Cys ABC transporters (EC 3.A.1.5.-), encoded by CCUR_RS03325 or CCUR_RS02240.
- H2O [cytosol] + ATP [cytosol] + Gly-Gln [extracellular space] -> ADP [cytosol] + Phosphate [cytosol] + H+ [cytosol] + Gly-Gln [cytosol]. oligopeptide-transporting ATPase (EC 3.6.3.23, 3.A.1.5.-), encoded by CCUR_RS03325 or CCUR_RS02240.
- H+ [extracellular space] + Riboflavin [extracellular space] <-> H+ [cytosol] + Riboflavin [cytosol]. riboflavin transport in via proton symport, encoded by CCUR_RS06235.
- H2O [cytosol] + ATP [cytosol] + Vitamin B12r [extracellular space] -> ADP [cytosol] + Phosphate [cytosol] + H+ [cytosol] + Vitamin B12r [cytosol]. ATP phosphohydrolase (vitamin B12-importing) (EC 3.6.3.33), encoded by CCUR_RS00910.
- Arsenate [cytosol] -> Arsenate [extracellular space]. Arsenate transporter, encoded by CCUR_RS02620.
- Phosphate [cytosol] + H+ [cytosol] -> Phosphate [extracellular space] + H+ [extracellular space]. Inorganic phosphate transporter (EC 2.A.20.-.-), encoded by CCUR_RS02000.
- L-Alanine [extracellular space] + Na+ [extracellular space] <-> L-Alanine [cytosol] + Na+ [cytosol]. Alanine-Sodium symporter, encoded by CCUR_RS00200.
- H2O [cytosol] + ATP [cytosol] + Gly-Tyr [extracellular space] -> ADP [cytosol] + Phosphate [cytosol] + H+ [cytosol] + Gly-Tyr [cytosol]. Gly-Try ABC transporters (EC 3.A.1.5.-), encoded by CCUR_RS03325 or CCUR_RS02240.
- H+ [cytosol] + Na+ [extracellular space] <-> H+ [extracellular space] + Na+ [cytosol]. Proton sodium antiport, encoded by (CCUR_RS06300 and CCUR_RS03260 and CCUR_RS05320) or (CCUR_RS06300 and CCUR_RS03260 and CCUR_RS05320).
- Co2+ [cytosol] <-> Co2+ [extracellular space]. cobalt transport in/out via permease (no H+), encoded by CCUR_RS05480.
- H2O [cytosol] + ATP [cytosol] + L-Methionine S-oxide [extracellular space] -> ADP [cytosol] + Phosphate [cytosol] + H+ [cytosol] + L-Methionine S-oxide [cytosol]. L-methionine S-oxide transport via ABC system, encoded by CCUR_RS04090 and CCUR_RS04095.
- H2O [cytosol] + ATP [cytosol] + Ala-Leu [extracellular space] -> ADP [cytosol] + Phosphate [cytosol] + H+ [cytosol] + Ala-Leu [cytosol]. oligopeptide-transporting ATPase (EC 3.6.3.23, 3.A.1.5.-), encoded by CCUR_RS03325 or CCUR_RS02240.
- H2O [cytosol] + ATP [cytosol] + Nitrate [extracellular space] -> ADP [cytosol] + Phosphate [cytosol] + H+ [cytosol] + Nitrate [cytosol]. nitrate-transporting ATPase (EC 3.6.3.26, 7.3.2.e), encoded by CCUR_RS01590.
- H+ [extracellular space] + Aminoethanol [extracellular space] <-> H+ [cytosol] + Aminoethanol [cytosol]. ethanolamine transport in/out via proton symport (EC 2.A.3.5.-), encoded by CCUR_RS02870.
- H2O [cytosol] + ATP [cytosol] + gly-asp-L [extracellular space] -> ADP [cytosol] + Phosphate [cytosol] + H+ [cytosol] + gly-asp-L [cytosol]. oligopeptide-transporting ATPase (EC 3.6.3.23), encoded by CCUR_RS03325 or CCUR_RS02240.
- H+ [extracellular space] + HYXN [extracellular space] <-> H+ [cytosol] + HYXN [cytosol]. Hypoxanthine ion-coupled transport, encoded by CCUR_RS01760.
- H2O [cytosol] + ATP [cytosol] + gly-pro-L [extracellular space] -> ADP [cytosol] + Phosphate [cytosol] + H+ [cytosol] + gly-pro-L [cytosol]. Dipeptide transport via ABC system (gly-pro-L) (EC 3.A.1.5.-), encoded by CCUR_RS03325 or CCUR_RS02240.
- H2O [cytosol] + ATP [cytosol] + Gly-Leu [extracellular space] -> ADP [cytosol] + Phosphate [cytosol] + H+ [cytosol] + Gly-Leu [cytosol]. Gly-Leu ABC transporters (EC 3.A.1.5.-), encoded by CCUR_RS03325 or CCUR_RS02240.
- H2O [cytosol] + ATP [cytosol] + BIOT [extracellular space] -> ADP [cytosol] + Phosphate [cytosol] + H+ [cytosol] + BIOT [cytosol]. Biotin ABC transporter, encoded by CCUR_RS01085.
- O2 [extracellular space] <-> O2 [cytosol]. O2 transport via diffusion, no gene assigned.
- H2O [cytosol] + ATP [cytosol] + Vitamin B12 [extracellular space] -> ADP [cytosol] + Phosphate [cytosol] + H+ [cytosol] + Vitamin B12 [cytosol]. Vitamin ABC transport, encoded by CCUR_RS00910.
- H2O [cytosol] + ATP [cytosol] + gly-glu-L [extracellular space] -> ADP [cytosol] + Phosphate [cytosol] + H+ [cytosol] + gly-glu-L [cytosol]. Dipeptide transport via ABC system (gly-glu), encoded by CCUR_RS03325 or CCUR_RS02240.
- H2O [cytosol] + ATP [cytosol] + Ala-Gln [extracellular space] -> ADP [cytosol] + Phosphate [cytosol] + H+ [cytosol] + Ala-Gln [cytosol]. oligopeptide-transporting ATPase (EC 3.6.3.23, 3.A.1.5.-), encoded by CCUR_RS03325 or CCUR_RS02240.
- H+ [extracellular space] + Uracil [extracellular space] <-> H+ [cytosol] + Uracil [cytosol]. Uracil permease (EC 2.A.40.-.-), encoded by CCUR_RS03195.
- H2O [cytosol] + ATP [cytosol] + met-L-ala-L [extracellular space] -> ADP [cytosol] + Phosphate [cytosol] + H+ [cytosol] + met-L-ala-L [cytosol]. Dipeptide transport via ABC system (met-ala) (EC 3.A.1.5.-), encoded by CCUR_RS03325 or CCUR_RS02240.
- H2O [cytosol] + ATP [cytosol] + gly-asn-L [extracellular space] -> ADP [cytosol] + Phosphate [cytosol] + H+ [cytosol] + gly-asn-L [cytosol]. Dipeptide transport via ABC system (gly-asn) (EC 3.A.1.5.-), encoded by CCUR_RS03325 or CCUR_RS02240.
- H2O [cytosol] + ATP [cytosol] + Ala-His [extracellular space] -> ADP [cytosol] + Phosphate [cytosol] + H+ [cytosol] + Ala-His [cytosol]. oligopeptide-transporting ATPase (EC 3.6.3.23, 3.A.1.5.-), encoded by CCUR_RS03325 or CCUR_RS02240.
- CO2 [extracellular space] <-> CO2 [cytosol]. CO2 transporter via diffusion, no gene assigned.
- Sulfate [extracellular space] + H+ [extracellular space] -> Sulfate [cytosol] + H+ [cytosol]. sulfate transport in via proton symport (EC 2.A.53.-.-), no gene assigned.
- NH3 [extracellular space] -> NH3 [cytosol]. Ammonia transport via diffusion, no gene assigned.
- Cl- [extracellular space] -> Cl- [cytosol]. chlorideion transport out via diffusion, no gene assigned.
- H2O [cytosol] + ATP [cytosol] + Cu2+ [extracellular space] -> ADP [cytosol] + Phosphate [cytosol] + Cu2+ [cytosol] + H+ [cytosol]. Copper transport via ABC system, encoded by CCUR_RS05485 and CCUR_RS05565 and CCUR_RS06430 and CCUR_RS06830.
- H2O [cytosol] + ATP [cytosol] + Cu2+ [cytosol] -> ADP [cytosol] + Phosphate [cytosol] + Cu2+ [extracellular space] + H+ [cytosol]. Copper-transporting ATPase (EC 3.6.3.-, 3.6.3.4, 3.A.3.-.-), encoded by CCUR_RS05485 and CCUR_RS06430 and CCUR_RS05565 and CCUR_RS06830.
- H2O [cytosol] + ATP [cytosol] + Mg [extracellular space] -> ADP [cytosol] + Phosphate [cytosol] + H+ [cytosol] + Mg [cytosol]. Mg2+-importing ATPase (EC 3.6.3.2, 7.2.2.m), no gene assigned.
- Mg [cytosol] <-> Mg [extracellular space]. magnesium transport in/out via permease (no H+) (EC 1.A.35.-.-), encoded by CCUR_RS05480.
- L-Proline [cytosol] <-> L-Proline [extracellular space]. EX_pro_L_e, encoded by CCUR_RS00940.
- H+ [extracellular space] + L-Proline [extracellular space] <-> H+ [cytosol] + L-Proline [cytosol]. L-proline transport in via proton symport, encoded by CCUR_RS00940.

Subsystem: Transport